AGORA2 Mycoplasma pneumoniae FH: Transport, extracellular
Organism: Mycoplasma pneumoniae FH
120 reactions and 16 genes.
Reactions are grouped by the subsystem they have in other AGORA2 strains.

- 2-Demethylmenaquinone 8 [extracellular] + ATP [cytoplasm] + H2O [cytoplasm] → 2-Demethylmenaquinone 8 [cytoplasm] + ADP [cytoplasm] + H+ [cytoplasm] + phosphate [cytoplasm]. 2-Demethylmenaquinone 8 uptake via ABC transporter, no gene assigned.
- 4-Aminobenzoate [extracellular] + H+ [extracellular] → 4-Aminobenzoate [cytoplasm] + H+ [cytoplasm]. 4-aminobenzoic acid transport via proton symport, no gene assigned.
- Acetaldehyde [extracellular] ⇌ Acetaldehyde [cytoplasm]. Acetaldehyde Reversible Transport, no gene assigned.
- N-acetyl-D-glucosamine [extracellular] + Phosphoenolpyruvate [cytoplasm] → N-acetyl-D-glucosamine 6-phosphate(2-) [cytoplasm] + Pyruvate [cytoplasm]. N-Acetyl-D-glucosamine transport via PEP:Pyr PTS (EC 2.7.1.69), encoded by unknown genes and F539_RS03550.
- H+ [extracellular] + Pyruvate [extracellular] ⇌ H+ [cytoplasm] + Pyruvate [cytoplasm]. Transport of Pyruvate Reversible via Proton Symport, no gene assigned.
- Acetate [extracellular] ⇌ Acetate [cytoplasm]. acetate transporter, no gene assigned.
- Adenine [extracellular] + H+ [extracellular] → Adenine [cytoplasm] + H+ [cytoplasm]. adenine transport in via proton symport, no gene assigned.
- Adenosine [extracellular] + H+ [extracellular] → Adenosine [cytoplasm] + H+ [cytoplasm]. adenosine transport in via proton symport, no gene assigned.
- Adenosylcobalamin [extracellular] + ATP [cytoplasm] + H2O [cytoplasm] → Adenosylcobalamin [cytoplasm] + ADP [cytoplasm] + H+ [cytoplasm] + phosphate [cytoplasm]. Adenosylcobalamin transport via ABC system, no gene assigned.
- L-alanyl-L-aspartate [extracellular] + ATP [cytoplasm] + H2O [cytoplasm] → ADP [cytoplasm] + L-alanyl-L-aspartate [cytoplasm] + H+ [cytoplasm] + phosphate [cytoplasm]. L-alanyl-L-aspartate transport via ABC system, encoded by F539_RS01220.
- L-alanyl-L-glutamine [extracellular] + ATP [cytoplasm] + H2O [cytoplasm] → ADP [cytoplasm] + L-alanyl-L-glutamine [cytoplasm] + H+ [cytoplasm] + phosphate [cytoplasm]. L-alanyl-L-glutamine transport via ABC system, encoded by F539_RS01220.
- L-alanyl-L-glutamate [extracellular] + ATP [cytoplasm] + H2O [cytoplasm] → ADP [cytoplasm] + L-alanyl-L-glutamate [cytoplasm] + H+ [cytoplasm] + phosphate [cytoplasm]. L-alanyl-L-glutamate transport via ABC system, encoded by F539_RS01220.
- L-alanylglycine [extracellular] + ATP [cytoplasm] + H2O [cytoplasm] → ADP [cytoplasm] + L-alanylglycine [cytoplasm] + H+ [cytoplasm] + phosphate [cytoplasm]. L-alanylglycine transport via ABC system, encoded by F539_RS01220.
- L-alanyl-L-histidine [extracellular] + ATP [cytoplasm] + H2O [cytoplasm] → ADP [cytoplasm] + L-alanyl-L-histidine [cytoplasm] + H+ [cytoplasm] + phosphate [cytoplasm]. L-alanyl-L-histidine transport via ABC system, encoded by F539_RS01220.
- L-alanyl-L-leucine [extracellular] + ATP [cytoplasm] + H2O [cytoplasm] → ADP [cytoplasm] + L-alanyl-L-leucine [cytoplasm] + H+ [cytoplasm] + phosphate [cytoplasm]. L-alanyl-L-leucine transport via ABC system, encoded by F539_RS01220.
- L-alanyl-L-threonine [extracellular] + ATP [cytoplasm] + H2O [cytoplasm] → ADP [cytoplasm] + L-alanyl-L-threonine [cytoplasm] + H+ [cytoplasm] + phosphate [cytoplasm]. L-alanyl-L-threonine transport via ABC system, encoded by F539_RS01220.
- L-alanine [extracellular] + H+ [extracellular] ⇌ L-alanine [cytoplasm] + H+ [cytoplasm]. L-Alanine Reversible Transport via Proton Symport, no gene assigned.
- Arbutin [extracellular] + Phosphoenolpyruvate [cytoplasm] → Arbutin 6-phosphate [cytoplasm] + Pyruvate [cytoplasm]. arbutin transport via PEP:Pyr PTS, encoded by unknown gene and F539_RS03550 and unknown genes.
- L-arabinose [extracellular] + ATP [cytoplasm] + H2O [cytoplasm] → ADP [cytoplasm] + L-arabinose [cytoplasm] + H+ [cytoplasm] + phosphate [cytoplasm]. L-arabinose transport via ABC system (EC 3.6.3.17), encoded by F539_RS00795.
- L-arginine [extracellular] + H+ [extracellular] → L-arginine [cytoplasm] + H+ [cytoplasm]. L arginine transport in via proton symport, no gene assigned.
- L-asparagine [extracellular] + H+ [extracellular] ⇌ L-asparagine [cytoplasm] + H+ [cytoplasm]. L-asparagine reversible transport via proton symport, no gene assigned.
- L-aspartate [extracellular] + H+ [extracellular] ⇌ L-aspartate [cytoplasm] + H+ [cytoplasm]. L-aspartate reversible transport via proton symport, no gene assigned.
- calcium(2+) [extracellular] + H+ [cytoplasm] → calcium(2+) [cytoplasm] + H+ [extracellular]. Calcium transport via proton antiport, irreversible, no gene assigned.
- ATP [cytoplasm] + L-cysteinylglycine [extracellular] + H2O [cytoplasm] → ADP [cytoplasm] + L-cysteinylglycine [cytoplasm] + H+ [cytoplasm] + phosphate [cytoplasm]. L-cysteinylglycine transport via ABC system, encoded by F539_RS01220.
- cholesterol [extracellular] → cholesterol [cytoplasm]. Cholesterol uptake (extracellular), no gene assigned.
- CO2 [extracellular] ⇌ CO2 [cytoplasm]. CO2 Transporter via Diffusion, no gene assigned.
- Co2+ [cytoplasm] ⇌ Co2+ [extracellular]. cobalt transport in/out via permease (no H+), no gene assigned.
- cytosine [extracellular] + H+ [extracellular] ⇌ cytosine [cytoplasm] + H+ [cytoplasm]. cytosine transport inout via proton symporter, no gene assigned.
- L-cysteine [extracellular] + H+ [extracellular] ⇌ L-cysteine [cytoplasm] + H+ [cytoplasm]. L-cysteine reversible transport via proton symport, no gene assigned.
- 2-deoxyadenosine [extracellular] + H+ [extracellular] ⇌ 2-deoxyadenosine [cytoplasm] + H+ [cytoplasm]. deoxyadenosine transport in via proton symport reversible, no gene assigned.
- Deoxycytidine [extracellular] + H+ [extracellular] ⇌ Deoxycytidine [cytoplasm] + H+ [cytoplasm]. deoxycytidine transport in via proton symport reversible, no gene assigned.
- ATP [cytoplasm] + Gemcitabine [extracellular] + H2O [cytoplasm] → ADP [cytoplasm] + Gemcitabine [cytoplasm] + H+ [cytoplasm] + phosphate [cytoplasm]. Gemcitabine (2,2-difluorodeoxycytidine) Purine nucleoside ABC transporter, no gene assigned.
- 2,2-Difluorodeoxyuridine [cytoplasm] → 2,2-Difluorodeoxyuridine [extracellular]. 2,2-Difluorodeoxyuridine export, no gene assigned.
- dTTP [cytoplasm] → dTTP [extracellular]. dTTP irreversible uniport, no gene assigned.
- ATP [cytoplasm] + Fe2+ [extracellular] + H2O [cytoplasm] → ADP [cytoplasm] + Fe2+ [cytoplasm] + H+ [cytoplasm] + phosphate [cytoplasm]. iron (II) transport via ABC system, no gene assigned.
- ATP [cytoplasm] + Fe3+ [extracellular] + H2O [cytoplasm] → ADP [cytoplasm] + Fe3+ [cytoplasm] + H+ [cytoplasm] + phosphate [cytoplasm]. iron (III) transport via ABC system (EC 3.6.3.30), no gene assigned.
- Formate [extracellular] ⇌ Formate [cytoplasm]. formate transport via diffusion, no gene assigned.
- D-Fructose [extracellular] + Phosphoenolpyruvate [cytoplasm] → D-Fructose 1-phosphate [cytoplasm] + Pyruvate [cytoplasm]. D-fructose transport via PEP:Pyr PTS, encoded by F539_RS00430 and unknown gene and F539_RS00430 and F539_RS03550 and F539_RS00430.
- Fumarate [extracellular] + H+ [extracellular] ⇌ Fumarate [cytoplasm] + H+ [cytoplasm]. fumarate reversible transport via symport, no gene assigned.
- galactitol [extracellular] + Phosphoenolpyruvate [cytoplasm] → Galactitol 1-phosphate [cytoplasm] + Pyruvate [cytoplasm]. Galactitol transport via PEP:Pyr PTS, encoded by unknown genes and F539_RS03550.
- D-Glucosamine [extracellular] + Phosphoenolpyruvate [cytoplasm] → D-Glucosamine 6-phosphate [cytoplasm] + Pyruvate [cytoplasm]. D-glucosamine transport via PEP:Pyr PTS, encoded by unknown gene and F539_RS03550.
- ATP [cytoplasm] + D-glucose [extracellular] + H2O [cytoplasm] → ADP [cytoplasm] + D-glucose [cytoplasm] + H+ [cytoplasm] + phosphate [cytoplasm]. D-glucose transport via ABC system (EC 3.6.3.17), encoded by F539_RS00795.
- D-glucose [extracellular] + Phosphoenolpyruvate [cytoplasm] → D-Glucose 6-phosphate [cytoplasm] + Pyruvate [cytoplasm]. D-glucose transport via PEP:Pyr PTS, encoded by F539_RS03550 and unknown genes.
- L-glutamine [extracellular] + H+ [extracellular] ⇌ L-glutamine [cytoplasm] + H+ [cytoplasm]. L-glutamine reversible transport via proton symport, no gene assigned.
- L-glutamate [extracellular] + H+ [extracellular] ⇌ L-glutamate [cytoplasm] + H+ [cytoplasm]. L-glutamate transport via proton symport, reversible, no gene assigned.
- ATP [cytoplasm] + Glycyl-L-asparagine [extracellular] + H2O [cytoplasm] → ADP [cytoplasm] + Glycyl-L-asparagine [cytoplasm] + H+ [cytoplasm] + phosphate [cytoplasm]. Glycyl-L-asparagine transport via ABC system, encoded by F539_RS01220.
- ATP [cytoplasm] + Glycyl-L-aspartate [extracellular] + H2O [cytoplasm] → ADP [cytoplasm] + Glycyl-L-aspartate [cytoplasm] + H+ [cytoplasm] + phosphate [cytoplasm]. Glycyl-L-aspartate transport via ABC system, encoded by F539_RS01220.
- ATP [cytoplasm] + Gly-Cys [extracellular] + H2O [cytoplasm] → ADP [cytoplasm] + Gly-Cys [cytoplasm] + H+ [cytoplasm] + phosphate [cytoplasm]. Gly-Cys ABC transporter, encoded by F539_RS01220.
- Glycerol [cytoplasm] ⇌ Glycerol [extracellular]. Glycerol Transport via Channel, encoded by F539_RS00230.
- ATP [cytoplasm] + Glycyl-L-glutamine [extracellular] + H2O [cytoplasm] → ADP [cytoplasm] + Glycyl-L-glutamine [cytoplasm] + H+ [cytoplasm] + phosphate [cytoplasm]. Glycyl-L-glutamine transport via ABC system, encoded by F539_RS01220.
- ATP [cytoplasm] + Glycyl-L-glutamate [extracellular] + H2O [cytoplasm] → ADP [cytoplasm] + Glycyl-L-glutamate [cytoplasm] + H+ [cytoplasm] + phosphate [cytoplasm]. Glycyl-L-glutamate transport via ABC system, encoded by F539_RS01220.
- Glycylleucine [extracellular] + H+ [extracellular] → Glycylleucine [cytoplasm] + H+ [cytoplasm]. Transport of Glycylleucine by the Apical Pept1 Amino Acid Transporters, encoded by F539_RS01220.
- ATP [cytoplasm] + Glycyl-L-methionine [extracellular] + H2O [cytoplasm] → ADP [cytoplasm] + Glycyl-L-methionine [cytoplasm] + H+ [cytoplasm] + phosphate [cytoplasm]. Glycyl-L-methionine transport via ABC system, encoded by F539_RS01220.
- ATP [cytoplasm] + Glycylphenylalanine [extracellular] + H2O [cytoplasm] → ADP [cytoplasm] + Glycylphenylalanine [cytoplasm] + H+ [cytoplasm] + phosphate [cytoplasm]. Glycyl-L-phenylalanine transport via ABC system, encoded by F539_RS01220.
- ATP [cytoplasm] + Glycylproline [extracellular] + H2O [cytoplasm] → ADP [cytoplasm] + Glycylproline [cytoplasm] + H+ [cytoplasm] + phosphate [cytoplasm]. Glycyl-L-proline transport via ABC system, encoded by F539_RS01220.
- ATP [cytoplasm] + Glycyl-L-tyrosine [extracellular] + H2O [cytoplasm] → ADP [cytoplasm] + Glycyl-L-tyrosine [cytoplasm] + H+ [cytoplasm] + phosphate [cytoplasm]. Glycyl-L-tyrosine transport via ABC system, encoded by F539_RS01220.
- Oxidized glutathione [extracellular] → Oxidized glutathione [cytoplasm]. oxidized glutathione irreversible uniport, no gene assigned.
- Guanine [extracellular] + H+ [extracellular] → Guanine [cytoplasm] + H+ [cytoplasm]. guanine transport in via proton symport, no gene assigned.
- H2O [extracellular] ⇌ H2O [cytoplasm]. H2O Transport via Diffusion, no gene assigned.
- Hydrogen sulfide [extracellular] ⇌ Hydrogen sulfide [cytoplasm]. h2s transport (diffusion), no gene assigned.
- ATP [cytoplasm] + H2O [cytoplasm] + Protoheme [extracellular] → ADP [cytoplasm] + H+ [cytoplasm] + Protoheme [cytoplasm] + phosphate [cytoplasm]. Heme transport via ABC system (EC 3.6.3.41), no gene assigned.
- H+ [extracellular] + L-histidine [extracellular] ⇌ H+ [cytoplasm] + L-histidine [cytoplasm]. L-histidine reversible transport via proton symport, no gene assigned.
- Hypoxanthine [extracellular] ⇌ Hypoxanthine [cytoplasm]. Hypoxanthine Transport, no gene assigned.
- H+ [extracellular] + L-isoleucine [extracellular] ⇌ H+ [cytoplasm] + L-isoleucine [cytoplasm]. L-isoleucine reversible transport via proton symport, no gene assigned.
- H+ [extracellular] + Inosine [extracellular] → H+ [cytoplasm] + Inosine [cytoplasm]. inosine transport in via proton symport, irreversible, no gene assigned.
- H+ [extracellular] + L-leucine [extracellular] ⇌ H+ [cytoplasm] + L-leucine [cytoplasm]. L-leucine reversible transport via proton symport, no gene assigned.
- H+ [extracellular] + L-lysine [extracellular] ⇌ H+ [cytoplasm] + L-lysine [cytoplasm]. L-lysine reversible transport via proton symport, no gene assigned.
- H+ [extracellular] + L-lactate [extracellular] → H+ [cytoplasm] + L-lactate [cytoplasm]. L-lactate reversible transport in via proton symport irreversible, no gene assigned.
- ATP [cytoplasm] + H2O [cytoplasm] + Maltose [extracellular] → ADP [cytoplasm] + H+ [cytoplasm] + Maltose [cytoplasm] + phosphate [cytoplasm]. maltose transport via ABC system (EC 3.6.3.19), encoded by F539_RS00795.
- Maltose [extracellular] + Phosphoenolpyruvate [cytoplasm] → Maltose 6-phosphate [cytoplasm] + Pyruvate [cytoplasm]. maltose transport via PEP:Pyr PTS, encoded by unknown genes and F539_RS03550.
- D-Mannose [extracellular] + Phosphoenolpyruvate [cytoplasm] → D-Mannose 6-phosphate [cytoplasm] + Pyruvate [cytoplasm]. D-mannose transport via PEP:Pyr PTS, encoded by unknown genes and F539_RS03550.
- ATP [cytoplasm] + H2O [cytoplasm] + L-methionyl-L-alanine [extracellular] → ADP [cytoplasm] + H+ [cytoplasm] + L-methionyl-L-alanine [cytoplasm] + phosphate [cytoplasm]. L-methionyl-L-alanine transport via ABC system, encoded by F539_RS01220.
- H+ [extracellular] + L-methionine [extracellular] ⇌ H+ [cytoplasm] + L-methionine [cytoplasm]. L-methionine reversible transport via proton symport, no gene assigned.
- ATP [cytoplasm] + H2O [cytoplasm] + magnesium [extracellular] → ADP [cytoplasm] + H+ [cytoplasm] + magnesium [cytoplasm] + phosphate [cytoplasm]. magnesium transport via ABC system (EC 3.6.3.2), no gene assigned.
- Menaquinone 8 [cytoplasm] ⇌ Menaquinone 8 [extracellular]. Menaquinone Secretion/ Uptake (Menaquinone 8), no gene assigned.
- D-Mannitol [extracellular] + Phosphoenolpyruvate [cytoplasm] → D-Mannitol 1-phosphate [cytoplasm] + Pyruvate [cytoplasm]. mannitol transport via PEP:Pyr PTS, encoded by unknown genes and F539_RS03550 and unknown gene.
- H+ [extracellular] + Mn2+ [extracellular] → H+ [cytoplasm] + Mn2+ [cytoplasm]. manganese transport in via proton symport, no gene assigned.
- H+ [cytoplasm] + Nicotinate [cytoplasm] ⇌ H+ [extracellular] + Nicotinate [extracellular]. Nicotinic acid transport by proton symport reversible, no gene assigned.
- H+ [cytoplasm] + Nicotinamide [cytoplasm] ⇌ H+ [extracellular] + Nicotinamide [extracellular]. Nicotinamide transport by proton symport reversible, no gene assigned.
- Ammonium [extracellular] ⇌ Ammonium [cytoplasm]. Transport of Ammonium ion (EC 3.2.1.18), no gene assigned.
- O2 [extracellular] → O2 [cytoplasm]. O2 transport in via diffusion, no gene assigned.
- octadecenoate (n-C18:1) [extracellular] ⇌ octadecenoate (n-C18:1) [cytoplasm]. Fatty Acid Transport via Diffusion, no gene assigned.
- H+ [extracellular] + Ornithine [extracellular] ⇌ H+ [cytoplasm] + Ornithine [cytoplasm]. orntithine reversible transport in via proton symport, no gene assigned.
- H+ [extracellular] + Orotate [extracellular] → H+ [cytoplasm] + Orotate [cytoplasm]. Orotate Transporter, no gene assigned.
- H+ [extracellular] + L-phenylalanine [extracellular] ⇌ H+ [cytoplasm] + L-phenylalanine [cytoplasm]. L-phenylalanine reversible transport via proton symport, no gene assigned.
- ATP [cytoplasm] + H2O [cytoplasm] + phosphate [extracellular] → ADP [cytoplasm] + H+ [cytoplasm] + 2 phosphate [cytoplasm]. phosphate transport via ABC system (EC 3.6.3.27), encoded by F539_RS03460 and F539_RS03460 and unknown gene and F539_RS03455.
- ATP [cytoplasm] + H2O [cytoplasm] + (R)-Pantothenate [extracellular] → ADP [cytoplasm] + H+ [cytoplasm] + phosphate [cytoplasm] + (R)-Pantothenate [cytoplasm]. Pantothenate transport via ECF transporter, no gene assigned.
- H+ [extracellular] + L-proline [extracellular] ⇌ H+ [cytoplasm] + L-proline [cytoplasm]. L-Proline Reversible Transport via Proton Symport, no gene assigned.
- ATP [cytoplasm] + H2O [cytoplasm] + Putrescine [extracellular] → ADP [cytoplasm] + H+ [cytoplasm] + phosphate [cytoplasm] + Putrescine [cytoplasm]. Putrescine-ABC transport (EC 3.6.3.31), encoded by unknown genes and F539_RS00305 and unknown gene and F539_RS00315 and F539_RS00310.
- ATP [cytoplasm] + H2O [cytoplasm] + Pyridoxamine [extracellular] → ADP [cytoplasm] + H+ [cytoplasm] + phosphate [cytoplasm] + Pyridoxamine [cytoplasm]. Pyridoxamine transport via ECF transporter, no gene assigned.
- ATP [cytoplasm] + H2O [cytoplasm] + Pyridoxine [extracellular] → ADP [cytoplasm] + H+ [cytoplasm] + phosphate [cytoplasm] + Pyridoxine [cytoplasm]. Pyridoxine transport via ECF transporter, no gene assigned.
- ATP [cytoplasm] + H2O [cytoplasm] + Pyridoxal [extracellular] → ADP [cytoplasm] + H+ [cytoplasm] + phosphate [cytoplasm] + Pyridoxal [cytoplasm]. Pyridoxal transport via ECF transporter, no gene assigned.
- ATP [cytoplasm] + H2O [cytoplasm] + Ubiquinone-8 [extracellular] → ADP [cytoplasm] + H+ [cytoplasm] + phosphate [cytoplasm] + Ubiquinone-8 [cytoplasm]. Ubiquinone-8 uptake via ABC transporter, no gene assigned.
- H+ [extracellular] + Riboflavin [extracellular] ⇌ H+ [cytoplasm] + Riboflavin [cytoplasm]. riboflavin transport in via proton symport reversible, no gene assigned.
- Phosphoenolpyruvate [cytoplasm] + Salicin [extracellular] → Pyruvate [cytoplasm] + Salicin 6-phosphate [cytoplasm]. salicin transport via PEP:Pyr PTS, encoded by unknown gene and F539_RS03550 and unknown genes.
- Phosphoenolpyruvate [cytoplasm] + D-glucitol [extracellular] → Pyruvate [cytoplasm] + D-Sorbitol 6-phosphate [cytoplasm]. D sorbitol transport via PEPPyr PTS, encoded by F539_RS03550 and unknown genes.
- H+ [extracellular] + L-serine [extracellular] ⇌ H+ [cytoplasm] + L-serine [cytoplasm]. L-serine reversible transport via proton symport, no gene assigned.
- ATP [cytoplasm] + H2O [cytoplasm] + Siroheme [extracellular] → ADP [cytoplasm] + H+ [cytoplasm] + phosphate [cytoplasm] + Siroheme [cytoplasm]. Siroheme transport via ABC system, no gene assigned.
- H+ [extracellular] + sulfate [extracellular] ⇌ H+ [cytoplasm] + sulfate [cytoplasm]. sulfate transport in via proton symport, no gene assigned.
- ATP [cytoplasm] + H2O [cytoplasm] + Spermidine [extracellular] → ADP [cytoplasm] + H+ [cytoplasm] + phosphate [cytoplasm] + Spermidine [cytoplasm]. spermidine transport via ABC system (EC 3.6.3.31), encoded by F539_RS00305 and unknown genes and F539_RS00310 and unknown gene and F539_RS00315.
- H+ [extracellular] + Succinate [extracellular] ⇌ H+ [cytoplasm] + Succinate [cytoplasm]. succinate transport via proton symport, no gene assigned.
- Phosphoenolpyruvate [cytoplasm] + Sucrose [extracellular] → Pyruvate [cytoplasm] + Sucrose 6-phosphate [cytoplasm]. sucrose transport via PEP:Pyr PTS (EC 2.7.1.69), encoded by unknown genes and F539_RS03550 and unknown gene.
- H+ [extracellular] + Thymidine [extracellular] ⇌ H+ [cytoplasm] + Thymidine [cytoplasm]. Thymidine Transport in via Proton Symport Reversible, no gene assigned.
- ATP [cytoplasm] + H2O [cytoplasm] + Thiamin [extracellular] → ADP [cytoplasm] + H+ [cytoplasm] + phosphate [cytoplasm] + Thiamin [cytoplasm]. thiamine transport via ABC system, no gene assigned.
- H+ [extracellular] + L-threonine [extracellular] ⇌ H+ [cytoplasm] + L-threonine [cytoplasm]. L-threonine reversible transport via proton symport, no gene assigned.
- Phosphoenolpyruvate [cytoplasm] + Trehalose [extracellular] → Pyruvate [cytoplasm] + alpha,alpha-Trehalose 6-phosphate [cytoplasm]. trehalose transport via PEP:Pyr PTS (EC 2.7.1.69), encoded by unknown genes and F539_RS03550.
- H+ [extracellular] + L-tryptophan [extracellular] ⇌ H+ [cytoplasm] + L-tryptophan [cytoplasm]. L-tryptophan reversible transport via proton symport, no gene assigned.
- H+ [extracellular] + L-tyrosine [extracellular] ⇌ H+ [cytoplasm] + L-tyrosine [cytoplasm]. L-tyrosine reversible transport via proton symport, no gene assigned.
- H+ [extracellular] + uracil [extracellular] → H+ [cytoplasm] + uracil [cytoplasm]. uracil transport in via proton symport, no gene assigned.
- H+ [extracellular] + L-valine [extracellular] ⇌ H+ [cytoplasm] + L-valine [cytoplasm]. L-valine reversible transport via proton symport, no gene assigned.
- H+ [extracellular] + Xanthine [extracellular] → H+ [cytoplasm] + Xanthine [cytoplasm]. xanthine transport in via proton symport, no gene assigned.
- Pyridoxal 5-phosphate [extracellular] ⇌ Pyridoxal 5-phosphate [cytoplasm]. Diffusion, no gene assigned.
- Citrate [extracellular] + H+ [extracellular] ⇌ Citrate [cytoplasm] + H+ [cytoplasm]. Active Transport, no gene assigned.
- formaldehyde [extracellular] ⇌ formaldehyde [cytoplasm]. Free Diffusion, no gene assigned.
- Chloride [extracellular] ⇌ Chloride [cytoplasm]. Major Facilitator(MFS) TCDB:2.A.1.14.6, no gene assigned.
- ATP [cytoplasm] + Folate [cytoplasm] + H2O [cytoplasm] → ADP [cytoplasm] + Folate [extracellular] + H+ [cytoplasm] + phosphate [cytoplasm]. Folate Transport by ABCa11, encoded by 722438.3.261_25.peg or 722438.3.487_27.peg or 722438.3.488_27.peg or 722438.3.503_25.peg.
- Folate [extracellular] + H+ [extracellular] ⇌ Folate [cytoplasm] + H+ [cytoplasm]. Folate Transport via Proton Symport, no gene assigned.
- potassium [extracellular] ⇌ potassium [cytoplasm]. potassium transport via uniport reversible (facilitated diffusion), no gene assigned.
- H+ [extracellular] + potassium [cytoplasm] → H+ [cytoplasm] + potassium [extracellular]. potassium proton antiporter irreversible, encoded by F539_RS02615 or F539_RS02620.
- H+ [extracellular] + potassium [extracellular] + Zinc [cytoplasm] ⇌ H+ [cytoplasm] + potassium [cytoplasm] + Zinc [extracellular]. Zinc transport out via antiport, no gene assigned.

Genes: F539_RS03550, F539_RS01220, F539_RS00795, 722438.3.261_25.peg, 722438.3.487_27.peg, 722438.3.488_27.peg, 722438.3.503_25.peg, F539_RS00430, F539_RS00230, F539_RS02615, F539_RS02620, F539_RS03460, F539_RS03455, F539_RS00305, F539_RS00315, F539_RS00310